Path2Models BMID000000141385: Chlorocyclohexane and chlorobenzene degradation
Organism: Campylobacter fetus subsp. fetus (strain 82-40)
2 reactions and 1 gene.
The model assigns no subsystems; reactions are grouped by the KEGG pathway of their KEGG reaction, so a group may be only a fragment of its pathway. Arrows are two-way because the pipeline did not curate directions.

- H(+) + H(+) + NADH(2-) + tetrachlorocatechol ⇌ (1R,2S)-3,4,5,6-tetrachlorocyclohexa-3,5-diene-1,2-diol + NAD(+) in the intracellular. R09132 (EC 1.3.1.-), encoded by CFF8240_1666. KEGG R09132.
- H(+) + H(+) + NADPH + tetrachlorocatechol ⇌ NADP(+) + (1R,2S)-3,4,5,6-tetrachlorocyclohexa-3,5-diene-1,2-diol in the intracellular. R09133 (EC 1.3.1.-), encoded by CFF8240_1666. KEGG R09133.